1520808.0 (lanl/friendlyNets): Fatty acid biosynthesis
Organism: Butyrivibrio sp. INlla14
23 reactions and 15 genes.
The model file names no subsystems; reactions are grouped by the subsystem or pathway that their identifiers have in BiGG, VMH, KEGG or MetaCyc, so a group may be only a fragment of its pathway.

reaction | equation | compartment | EC | gene rule | PMID
(3R)-3-Hydroxybutanoyl-[acyl-carrier-protein] hydro-lyase | (R)-3-Hydroxyoctanoyl-[acyl-carrier protein] ⇌ (2E)-Octenoyl-[acp] + H2O | cytosol | 2.3.1.85, 2.3.1.86, 4.2.1.58 | SCY31680.1 | -
(3R)-3-Hydroxybutanoyl-[acyl-carrier-protein] hydro-lyase | (R)-3-Hydroxybutanoyl-[acyl-carrier protein] ⇌ But-2-enoyl-[acyl-carrier protein] + H2O | cytosol | 4.2.1.58 | SCY31680.1 | -
(3R)-3-Hydroxypalmitoyl-[acyl-carrier-protein] hydro-lyase | HMA ⇌ (2E)-Tetradecenoyl-[acp] + H2O | cytosol | 2.3.1.85, 2.3.1.86, 4.2.1.59 | SCY31680.1 | -
(3R)-3-Hydroxypalmitoyl-[acyl-carrier-protein]:NADP+ oxidoreductase | R-3-hydroxypalmitoyl-acyl-carrierprotein- + NADP ⇌ 3-oxohexadecanoyl-acp + NADPH | cytosol | 1.1.1.100, 2.3.1.85, 2.3.1.86 | SCY31764.1 or SCX97022.1 or SCY05791.1 | -
(3R)-3-Hydroxydodecanoyl-[acyl-carrier-protein]:NADP+ oxidoreductase | D-3-Hydroxydodecanoyl-[acp] + NADP ⇌ NADPH + 3-oxododecanoyl-acp | cytosol | 1.1.1.100, 2.3.1.85, 2.3.1.86 | SCY31764.1 or SCX97022.1 or SCY05791.1 | -
(3R)-3-Hydroxydecanoyl-[acyl-carrier-protein]:NADP+ oxidoreductase | (R)-3-Hydroxydecanoyl-[acyl-carrier protein] + NADP ⇌ 3-oxodecanoyl-acp + NADPH + H+ | cytosol | 1.1.1.100, 2.3.1.85, 2.3.1.86 | SCY31764.1 or SCX97022.1 or SCY05791.1 | -
(3R)-3-Hydroxyhexanoyl-[acyl-carrier-protein]:NADP+ oxidoreductase | D-3-Hydroxyhexanoyl-[acp] + NADP ⇌ NADPH + 3-Oxohexanoyl-[acp] | cytosol | 1.1.1.100, 2.3.1.85, 2.3.1.86 | SCY31764.1 or SCX97022.1 or SCY05791.1 | -
(3R)-3-Hydroxybutanoyl-[acyl-carrier-protein] hydro-lyase | D-3-Hydroxyhexanoyl-[acp] ⇌ (2E)-Hexenoyl-[acp] + H2O | cytosol | 2.3.1.85, 2.3.1.86, 4.2.1.58 | SCY31680.1 | -
(3R)-3-Hydroxybutanoyl-[acyl-carrier protein]:NADP+ oxidoreductase | NADP + (R)-3-Hydroxybutanoyl-[acyl-carrier protein] ⇌ NADPH + Acetoacetyl-ACP | cytosol | 1.1.1.100, 2.3.1.85, 2.3.1.86 | SCY31764.1 or SCX97022.1 or SCY05791.1 | -
Palmitate:CoA ligase (AMP-forming) | ATP + CoA + Palmitate → Palmitoyl-CoA + PPi + AMP + H+ | cytosol | 6.2.1.3 | SCY69079.1 or SCY70778.1 | -
(3R)-3-Hydroxytetradecanoyl-[acyl-carrier-protein]:NADP+ oxidoreductase | NADP + HMA ⇌ NADPH + 3-oxotetradecanoyl-acp | cytosol | 1.1.1.100, 2.3.1.85, 2.3.1.86 | SCY31764.1 or SCX97022.1 or SCY05791.1 | -
(3R)-3-Hydroxybutanoyl-[acyl-carrier-protein] hydro-lyase | D-3-Hydroxydodecanoyl-[acp] ⇌ (2E)-Dodecenoyl-[acp] + H2O | cytosol | 2.3.1.85, 2.3.1.86, 4.2.1.58 | SCY31680.1 | -
Acetyl-CoA:carbon-dioxide ligase (ADP-forming) | ATP + Acetyl-CoA + H2CO3 → ADP + Phosphate + H+ + Malonyl-CoA | cytosol | 6.4.1.2 | SCY72905.1 or SCY31624.1 or SCY72883.1 or SCY31635.1 or SCY72883.1 | -
Malonyl-CoA:[acyl-carrier-protein] S-malonyltransferase | H+ + Malonyl-CoA + ACP ⇌ CoA + Malonyl-acyl-carrierprotein- | cytosol | 2.3.1.39, 2.3.1.85, 2.3.1.86 | SCY31783.1 or SCX81697.1 or SCY31822.1 or SCY05835.1 | -
butyryl-[acyl-carrier protein]:malonyl-[acyl-carrier-protein] C-acyltransferase (decarboxylating) | Butyryl-ACP + Malonyl-acyl-carrierprotein- → 3-Oxohexanoyl-[acp] + CO2 + ACP | cytosol | 2.3.1.179, 2.3.1.180, 2.3.1.41 | SCY31752.1 | -
acetyl-CoA:[acyl-carrier-protein] S-acetyltransferase | Acetyl-CoA + ACP ⇌ CoA + Acetyl-ACP | cytosol | 2.3.1.179, 2.3.1.180, 2.3.1.38 | SCX81697.1 or SCY31822.1 or SCY05835.1 | -
Acyl-[acyl-carrier-protein]:malonyl-[acyl-carrier-protein] C-acyltransferase (decarboxylating) | Acetyl-ACP + Malonyl-acyl-carrierprotein- → Acetoacetyl-ACP + CO2 + ACP | cytosol | 2.3.1.179, 2.3.1.180, 2.3.1.41 | SCY31752.1 | -
hexanoyl-[acyl-carrier protein]:malonyl-[acyl-carrier-protein] C-acyltransferase (decarboxylating) | Hexanoyl-ACP + H+ + Malonyl-acyl-carrierprotein- → 3-oxooctanoyl-acp + CO2 + ACP | cytosol | 2.3.1.179, 2.3.1.180, 2.3.1.41 | SCY31752.1 | -
(3R)-3-Hydroxyoctanoyl-[acyl-carrier-protein]:NADP+ oxidoreductase | NADP + (R)-3-Hydroxyoctanoyl-[acyl-carrier protein] ⇌ NADPH + H+ + 3-oxooctanoyl-acp | cytosol | 1.1.1.100, 2.3.1.85, 2.3.1.86 | SCY31764.1 or SCX97022.1 or SCY05791.1 | -
Decanoyl-[acyl-carrier protein]:malonyl-[acyl-carrier-protein] C-acyltransferase (decarboxylating) | Decanoyl-ACP + Malonyl-acyl-carrierprotein- → 3-oxododecanoyl-acp + CO2 + ACP | cytosol | 2.3.1.179, 2.3.1.180, 2.3.1.41 | SCY31752.1 | -
dodecanoyl-[acyl-carrier-protein]:malonyl-[acyl-carrier-protein] C-acyltransferase (decarboxylating) | Dodecanoyl-ACP + Malonyl-acyl-carrierprotein- → 3-oxotetradecanoyl-acp + CO2 + ACP | cytosol | 2.3.1.179, 2.3.1.180, 2.3.1.41 | SCY31752.1 | -
Tetradecanoyl-[acyl-carrier protein]:malonyl-[acyl-carrier-protein] C-acyltransferase (decarboxylating) | Myristoyl-ACP + Malonyl-acyl-carrierprotein- → CO2 + 3-oxohexadecanoyl-acp + ACP | cytosol | 2.3.1.179, 2.3.1.180, 2.3.1.41 | SCY31752.1 | -
Octanoyl-[acyl-carrier protein]:malonyl-[acyl-carrier-protein] C-acyltransferase (decarboxylating) | Octanoyl-ACP + Malonyl-acyl-carrierprotein- → CO2 + 3-oxodecanoyl-acp + ACP | cytosol | 2.3.1.179, 2.3.1.180, 2.3.1.41 | SCY31752.1 | -

Genes: SCY31680.1, SCY31752.1, SCY31764.1, SCX97022.1, SCY05791.1, SCY31783.1, SCX81697.1, SCY31822.1, SCY05835.1, SCY69079.1, SCY70778.1, SCY72905.1, SCY31624.1, SCY72883.1, SCY31635.1